One subsystem of MD3 (SystemsBioinformatics/pub-data), a genome-scale metabolic model of an organism or community that the file does not name: 7 reactions and 1 gene.

reaction | equation | compartment | EC | gene rule | PMID
Adenylate kinase | AMP + ATP ⇌ 2 ADP | cytosol | 2.7.4.3 | BP2769 | -
Adenylate kinase | CMP + CTP C9H12N3O14P3 ⇌ 2 CDP | cytosol | - | BP2769 | -
Adenylate kinase | CTP C9H12N3O14P3 + DCMP ⇌ CDP + DCDP | cytosol | - | BP2769 | -
Deoxyadenylate kinase | ATP + DAMP ⇌ ADP + DADP | cytosol | 2.7.4.11, 2.7.4.13, 2.7.4.3 | BP2769 | -
Deoxyadenylate kinase | ATP + DAMP ⇌ ADP + DADP | cytosol | 2.7.4.11, 2.7.4.13, 2.7.4.3 | BP2769 | -
Adenylate kinase | DTMP + Ttp ⇌ DTDP + Tdp | cytosol | - | BP2769 | -
Adenylate kinase | Trimetaphosphate P3O9 + Ttp ⇌ 2 Tdp | cytosol | - | BP2769 | -

Subsystem: purine metabolism